One subsystem of 1017.4 (emmamglass/ProbioticsAndWomensHealth), a genome-scale metabolic model of Capnocytophaga gingivalis: 16 reactions and 16 genes.
The model file names no subsystems; reactions are grouped by the subsystem or pathway that their identifiers have in BiGG, VMH, KEGG or MetaCyc, so a group may be only a fragment of its pathway.
Gene identifiers with a prefix, such as bmar:HF888_04850, appear to be sequence matches in KEGG and can belong to other species.

1. L-Aspartate Oxidase, EC 1.4.3.16
   O2 + L-Aspartate → H2O2 + Iminoaspartate  (cytosol)
   Genes: bmar:HF888_04850

2. Quinolinate Synthase, EC 2.5.1.72
   Iminoaspartate + Glycerone-phosphate → Quinolinate + 2 H2O + Phosphate + H+  (cytosol)
   Genes: saga:M5M_19155

3. Nicotinate-Nucleotide:Pyrophosphate Phosphoribosyltransferase (Carboxylating), EC 2.4.2.19
   H+ + PRPP + Quinolinate → CO2 + PPi + Nicotinate ribonucleotide  (cytosol)

4. Nicotinate D-ribonucleotide phosphohydrolase, EC 3.1.3.5
   Nicotinate ribonucleotide + H2O → Nicotinate D-ribonucleoside + Phosphate  (cytosol)
   Genes: cgh:CGC50_11245 or ori:Q785_02475 or mdv:C5Q96_06450 or ibu:IB211_02953c or cgh:CGC50_03695

5. Nicotinate D-ribonucleoside:orthophosphate ribosyltransferase, EC 2.4.2.1
   Nicotinate D-ribonucleoside + Phosphate ⇌ H+ + Niacin + Ribose 1-phosphate  (cytosol)
   Genes: cgh:CGC50_07040

6. Nicotinate Phosphoribosyltransferase, EC 2.4.2.11
   PPi + Nicotinate ribonucleotide ⇌ PRPP + Niacin  (cytosol)
   Genes: cgh:CGC50_01185

7. Nicotinamidase, EC 3.5.1.19, 3.5.1.4
   H2O + Nicotinamide ⇌ NH3 + Niacin  (cytosol)
   Genes: cgh:CGC50_00340

8. N-Ribosylnicotinamide:orthophosphate ribosyltransferase, EC 2.4.2.1
   Phosphate + N-Ribosylnicotinamide ⇌ Nicotinamide + H+ + Ribose 1-phosphate  (cytosol)
   Genes: cgh:CGC50_07040

9. Atp:Nicotinamide-Nucleotide Adenylyltransferase, Nucleus, EC 2.7.7.1, 2.7.7.18
   ATP + Nicotinate ribonucleotide → PPi + Deamido-NAD  (cytosol)
   Genes: cgh:CGC50_12790 or tje:TJEJU_0808 or gdj:Gdia_1083

10. Nad(+) Synthetase, EC 6.3.1.5, 6.3.5.1
   Deamido-NAD + ATP + NH3 → AMP + NAD + PPi + 2 H+  (cytosol)
   Genes: cgh:CGC50_11935

11. Deamino-NAD+ nucleotidohydrolase, EC 3.6.1.22, 3.6.1.9
   H2O + Deamido-NAD ⇌ AMP + 2 H+ + Nicotinate ribonucleotide  (cytosol)
   Genes: cgh:CGC50_02785

12. NAD diphosphatase, EC 3.6.1.22, 3.6.1.9
   H2O + NAD → AMP + 2 H+ + Nicotinamide ribonucleotide  (cytosol)
   Genes: cgh:CGC50_02785

13. Nicotinamide ribonucleotide phosphohydrolase, EC 3.1.3.5
   Nicotinamide ribonucleotide + H2O ⇌ N-Ribosylnicotinamide + Phosphate  (cytosol)
   Genes: cgh:CGC50_11245 or ori:Q785_02475 or mdv:C5Q96_06450 or ibu:IB211_02953c or cgh:CGC50_03695

14. ATP:N-ribosylnicotinamide 5'-phosphotransferase, EC 2.7.1.22
   ATP + N-Ribosylnicotinamide ⇌ ADP + H+ + Nicotinamide ribonucleotide  (cytosol)
   Genes: tje:TJEJU_0808

15. Atp:Nicotinamide-Nucleotide Adenylyltransferase, Nucleus, EC 2.7.7.1, 2.7.7.18
   ATP + Nicotinamide ribonucleotide ⇌ NAD + PPi  (cytosol)
   Genes: cgh:CGC50_12790 or tje:TJEJU_0808 or gdj:Gdia_1083

16. Rxnbwi-19.X, EC 2.7.1.23
   ATP + NAD ⇌ NADP + ADP + H+  (cytosol)
   Genes: cgh:CGC50_06700

Genes: cgh:CGC50_11935, cgh:CGC50_11245, ori:Q785_02475, mdv:C5Q96_06450, ibu:IB211_02953c, cgh:CGC50_03695, saga:M5M_19155, cgh:CGC50_07040, cgh:CGC50_01185, bmar:HF888_04850, cgh:CGC50_12790, tje:TJEJU_0808, gdj:Gdia_1083, cgh:CGC50_00340, cgh:CGC50_02785, cgh:CGC50_06700

Subsystem: Nicotinate and nicotinamide metabolism